One subsystem of EMBL GEMs Acinetobacter pittii PHEA 2, a genome-scale metabolic model of Acinetobacter pittii PHEA 2: 110 reactions and 40 genes.
The model file names no subsystems; reactions are grouped by the subsystem or pathway that their identifiers have in BiGG, VMH, KEGG or MetaCyc, so a group may be only a fragment of its pathway.

1. 3-oxoacyl-[acyl-carrier-protein] reductase (n-C4:0), EC 1.1.1.100
   Acetoacetyl-ACP + H+ + Nicotinamide adenine dinucleotide phosphate - reduced <=> (3R)-3-Hydroxyacyl-[acyl-carrier protein] + Nicotinamide adenine dinucleotide phosphate  (cytosol)
   Genes: YP_004994356.1 or YP_004994514.1 or YP_004995060.1 or YP_004995606.1

2. 3-hydroxyacyl-[acyl-carrier-protein] dehydratase (n-C4:0), EC 4.2.1.58
   (3R)-3-Hydroxyacyl-[acyl-carrier protein] => But-2-enoyl-[acyl-carrier protein] + H2O  (cytosol)
   Genes: YP_004995717.1

3. Enoyl-[acyl-carrier-protein] reductase (NADH) (n-C4:0), EC 2.3.1.-
   But-2-enoyl-[acyl-carrier protein] + H+ + Nicotinamide adenine dinucleotide - reduced => Butyryl-ACP (n-C4:0ACP) + Nicotinamide adenine dinucleotide  (cytosol)
   Genes: YP_004994997.1 or YP_004997714.1

4. 3-oxoacyl-[acyl-carrier-protein] synthase (n-C6:0), EC 2.3.1.86
   Butyryl-ACP (n-C4:0ACP) + H+ + Malonyl-[acyl-carrier protein] => 3-Oxohexanoyl-[acyl-carrier protein] + Acyl carrier protein + CO2  (cytosol)
   Genes: YP_004994395.1 or YP_004994727.1 or YP_004997702.1 or YP_004997705.1

5. 3-oxoacyl-[acyl-carrier-protein] reductase (n-C6:0), EC 2.3.1.86
   3-Oxohexanoyl-[acyl-carrier protein] + H+ + Nicotinamide adenine dinucleotide phosphate - reduced <=> (R)-3-Hydroxyhexanoyl-[acyl-carrier protein] + Nicotinamide adenine dinucleotide phosphate  (cytosol)
   Genes: YP_004994356.1 or YP_004994514.1 or YP_004995060.1 or YP_004995606.1

6. 3-hydroxyacyl-[acyl-carrier-protein] dehydratase (n-C6:0), EC 4.2.1.59
   (R)-3-Hydroxyhexanoyl-[acyl-carrier protein] => H2O + Trans-Hex-2-enoyl-[acyl-carrier protein]  (cytosol)
   Genes: YP_004995717.1

7. Enoyl-[acyl-carrier-protein] reductase (NADH) (n-C6:0), EC 2.3.1.-
   H+ + Nicotinamide adenine dinucleotide - reduced + Trans-Hex-2-enoyl-[acyl-carrier protein] => Hexanoyl-ACP (n-C6:0ACP) + Nicotinamide adenine dinucleotide  (cytosol)
   Genes: YP_004994997.1 or YP_004997714.1

8. 3-oxoacyl-[acyl-carrier-protein] synthase (n-C8:0), EC 2.3.1.86
   H+ + Hexanoyl-ACP (n-C6:0ACP) + Malonyl-[acyl-carrier protein] => 3-Oxooctanoyl-[acyl-carrier protein] + Acyl carrier protein + CO2  (cytosol)
   Genes: YP_004994395.1 or YP_004994727.1 or YP_004997702.1 or YP_004997705.1

9. 3-oxoacyl-[acyl-carrier-protein] reductase (n-C8:0), EC 2.3.1.86
   3-Oxooctanoyl-[acyl-carrier protein] + H+ + Nicotinamide adenine dinucleotide phosphate - reduced <=> (R)-3-Hydroxyoctanoyl-[acyl-carrier protein] + Nicotinamide adenine dinucleotide phosphate  (cytosol)
   Genes: YP_004994356.1 or YP_004994514.1 or YP_004995060.1 or YP_004995606.1

10. 3-hydroxyacyl-[acyl-carrier-protein] dehydratase (n-C8:0), EC 4.2.1.59
   (R)-3-Hydroxyoctanoyl-[acyl-carrier protein] => H2O + Trans-Oct-2-enoyl-[acyl-carrier protein]  (cytosol)
   Genes: YP_004995717.1

11. Enoyl-[acyl-carrier-protein] reductase (NADH) (n-C8:0), EC 2.3.1.-
   H+ + Nicotinamide adenine dinucleotide - reduced + Trans-Oct-2-enoyl-[acyl-carrier protein] => Nicotinamide adenine dinucleotide + Octanoyl-ACP (n-C8:0ACP)  (cytosol)
   Genes: YP_004994997.1 or YP_004997714.1

12. 3-oxoacyl-[acyl-carrier-protein] synthase (n-C10:0), EC 2.3.1.86
   H+ + Malonyl-[acyl-carrier protein] + Octanoyl-ACP (n-C8:0ACP) => 3-Oxodecanoyl-[acyl-carrier protein] + Acyl carrier protein + CO2  (cytosol)
   Genes: YP_004994395.1 or YP_004994727.1 or YP_004997702.1 or YP_004997705.1

13. 3-oxoacyl-[acyl-carrier-protein] reductase (n-C10:0), EC 2.3.1.86
   3-Oxodecanoyl-[acyl-carrier protein] + H+ + Nicotinamide adenine dinucleotide phosphate - reduced <=> (R)-3-Hydroxydecanoyl-[acyl-carrier protein] + Nicotinamide adenine dinucleotide phosphate  (cytosol)
   Genes: YP_004994356.1 or YP_004994514.1 or YP_004995060.1 or YP_004995606.1

14. 3-hydroxyacyl-[acyl-carrier-protein] dehydratase (n-C10:0), EC 4.2.1.59
   (R)-3-Hydroxydecanoyl-[acyl-carrier protein] => H2O + Trans-Dec-2-enoyl-[acyl-carrier protein]  (cytosol)
   Genes: YP_004995717.1

15. Enoyl-[acyl-carrier-protein] reductase (NADH) (n-C10:0), EC 2.3.1.-
   H+ + Nicotinamide adenine dinucleotide - reduced + Trans-Dec-2-enoyl-[acyl-carrier protein] => Decanoyl-ACP (n-C10:0ACP) + Nicotinamide adenine dinucleotide  (cytosol)
   Genes: YP_004994997.1 or YP_004997714.1

16. 3-oxoacyl-[acyl-carrier-protein] synthase (n-C12:0), EC 2.3.1.86
   Decanoyl-ACP (n-C10:0ACP) + H+ + Malonyl-[acyl-carrier protein] => 3-Oxododecanoyl-[acyl-carrier protein] + Acyl carrier protein + CO2  (cytosol)
   Genes: YP_004994395.1 or YP_004994727.1 or YP_004997702.1 or YP_004997705.1

17. 3-oxoacyl-[acyl-carrier-protein] reductase (n-C12:0), EC 2.3.1.86
   3-Oxododecanoyl-[acyl-carrier protein] + H+ + Nicotinamide adenine dinucleotide phosphate - reduced <=> (R)-3-Hydroxydodecanoyl-[acyl-carrier protein] + Nicotinamide adenine dinucleotide phosphate  (cytosol)
   Genes: YP_004994356.1 or YP_004994514.1 or YP_004995060.1 or YP_004995606.1

18. 3-hydroxyacyl-[acyl-carrier-protein] dehydratase (n-C12:0), EC 4.2.1.59
   (R)-3-Hydroxydodecanoyl-[acyl-carrier protein] => H2O + Trans-Dodec-2-enoyl-[acyl-carrier protein]  (cytosol)
   Genes: YP_004995717.1

19. Enoyl-[acyl-carrier-protein] reductase (NADH) (n-C12:0), EC 2.3.1.-
   H+ + Nicotinamide adenine dinucleotide - reduced + Trans-Dodec-2-enoyl-[acyl-carrier protein] => Dodecanoyl-ACP (n-C12:0ACP) + Nicotinamide adenine dinucleotide  (cytosol)
   Genes: YP_004994997.1 or YP_004997714.1

20. 3-oxoacyl-[acyl-carrier-protein] synthase (n-C14:0), EC 2.3.1.86
   Dodecanoyl-ACP (n-C12:0ACP) + H+ + Malonyl-[acyl-carrier protein] => 3-Oxotetradecanoyl-[acyl-carrier protein] + Acyl carrier protein + CO2  (cytosol)
   Genes: YP_004994395.1 or YP_004994727.1 or YP_004997702.1 or YP_004997705.1

21. 3-oxoacyl-[acyl-carrier-protein] reductase (n-C14:0), EC 2.3.1.86
   3-Oxotetradecanoyl-[acyl-carrier protein] + H+ + Nicotinamide adenine dinucleotide phosphate - reduced <=> (R)-3-Hydroxytetradecanoyl-[acyl-carrier protein] + Nicotinamide adenine dinucleotide phosphate  (cytosol)
   Genes: YP_004994356.1 or YP_004994514.1 or YP_004995060.1 or YP_004995606.1

22. 3-hydroxyacyl-[acyl-carrier-protein] dehydratase (n-C14:0), EC 4.2.1.59
   (R)-3-Hydroxytetradecanoyl-[acyl-carrier protein] => H2O + Trans-Tetradec-2-enoyl-[acyl-carrier protein]  (cytosol)
   Genes: YP_004995717.1

23. Enoyl-[acyl-carrier-protein] reductase (NADH) (n-C14:0), EC 2.3.1.-
   H+ + Nicotinamide adenine dinucleotide - reduced + Trans-Tetradec-2-enoyl-[acyl-carrier protein] => Myristoyl-ACP (n-C14:0ACP) + Nicotinamide adenine dinucleotide  (cytosol)
   Genes: YP_004994997.1 or YP_004997714.1

24. 3-oxoacyl-[acyl-carrier-protein] synthase (n-C16:0), EC 2.3.1.86
   H+ + Malonyl-[acyl-carrier protein] + Myristoyl-ACP (n-C14:0ACP) => 3-Oxohexadecanoyl-[acyl-carrier protein] + Acyl carrier protein + CO2  (cytosol)
   Genes: YP_004994395.1 or YP_004994727.1 or YP_004997702.1 or YP_004997705.1

25. 3-oxoacyl-[acyl-carrier-protein] reductase (n-C16:0), EC 2.3.1.86
   3-Oxohexadecanoyl-[acyl-carrier protein] + H+ + Nicotinamide adenine dinucleotide phosphate - reduced <=> R-3-hydroxypalmitoyl-[acyl-carrier protein] + Nicotinamide adenine dinucleotide phosphate  (cytosol)
   Genes: YP_004994356.1 or YP_004994514.1 or YP_004995060.1 or YP_004995606.1

26. 3-hydroxyacyl-[acyl-carrier-protein] dehydratase (n-C16:0), EC 4.2.1.59
   R-3-hydroxypalmitoyl-[acyl-carrier protein] => H2O + Trans-Hexadec-2-enoyl-[acyl-carrier protein]  (cytosol)
   Genes: YP_004995717.1

27. Enoyl-[acyl-carrier-protein] reductase (NADH) (n-C16:0), EC 1.3.1.9
   H+ + Nicotinamide adenine dinucleotide - reduced + Trans-Hexadec-2-enoyl-[acyl-carrier protein] => Nicotinamide adenine dinucleotide + Palmitoyl-ACP (n-C16:0ACP)  (cytosol)
   Genes: YP_004994997.1 or YP_004997714.1

28. 3-oxoacyl-[acyl-carrier-protein] synthase (n-C18:0), EC 2.3.1.41
   H+ + Malonyl-[acyl-carrier protein] + Palmitoyl-ACP (n-C16:0ACP) => 3-Oxooctadecanoyl-[acyl-carrier protein] + Acyl carrier protein + CO2  (cytosol)
   Genes: YP_004994395.1 or YP_004994727.1 or YP_004997702.1 or YP_004997705.1

29. 3-oxoacyl-[acyl-carrier-protein] reductase (n-C18:0), EC 1.1.1.100
   3-Oxooctadecanoyl-[acyl-carrier protein] + H+ + Nicotinamide adenine dinucleotide phosphate - reduced <=> (R)-3-Hydroxyoctadecanoyl-[acyl-carrier protein] + Nicotinamide adenine dinucleotide phosphate  (cytosol)
   Genes: YP_004994356.1 or YP_004994514.1 or YP_004995060.1 or YP_004995606.1

30. 3-hydroxyacyl-[acyl-carrier-protein] dehydratase (n-C18:0), EC 4.2.1.61
   (R)-3-Hydroxyoctadecanoyl-[acyl-carrier protein] => H2O + Trans-octadec-2-enoyl-[acyl-carrier protein]  (cytosol)
   Genes: YP_004995717.1

31. Enoyl-[acyl-carrier-protein] reductase (NADH) (n-C18:0), EC 1.3.1.9
   H+ + Nicotinamide adenine dinucleotide - reduced + Trans-octadec-2-enoyl-[acyl-carrier protein] => Nicotinamide adenine dinucleotide + Octadecanoyl-ACP (n-C18:0ACP)  (cytosol)
   Genes: YP_004994997.1 or YP_004997714.1

32. Enoyl-[acyl-carrier-protein] reductase (NADPH) (n-C18:0), EC 1.3.1.10
   H+ + Nicotinamide adenine dinucleotide phosphate - reduced + Trans-octadec-2-enoyl-[acyl-carrier protein] => Nicotinamide adenine dinucleotide phosphate + Octadecanoyl-ACP (n-C18:0ACP)  (cytosol)
   Genes: YP_004997714.1

33. Acyl-[acyl-carrier-protein] synthetase (n-C14:0), EC 6.2.1.20
   Acyl carrier protein + ATP + Tetradecanoate (n-C14:0) => AMP + Myristoyl-ACP (n-C14:0ACP) + Diphosphate  (cytosol)
   Genes: YP_004995888.1

34. Acyl-[acyl-carrier-protein] synthetase  (n-C14:1), EC 6.2.1.20
   Acyl carrier protein + ATP + Tetradecenoate (n-C14:1) => AMP + Diphosphate + Cis-tetradec-7-enoyl-[acyl-carrier protein] (n-C14:1)  (cytosol)
   Genes: YP_004995888.1

35. 3-oxoacyl-[acyl-carrier-protein] synthase (n-C16:1), EC 2.3.1.41
   H+ + Malonyl-[acyl-carrier protein] + Cis-tetradec-7-enoyl-[acyl-carrier protein] (n-C14:1) => 3-oxo-cis-palm-9-eoyl-[acyl-carrier protein] + Acyl carrier protein + CO2  (cytosol)
   Genes: YP_004994395.1 or YP_004994727.1 or YP_004997702.1 or YP_004997705.1

36. 3-oxoacyl-[acyl-carrier-protein] reductase (n-C16:1), EC 1.1.1.100
   3-oxo-cis-palm-9-eoyl-[acyl-carrier protein] + H+ + Nicotinamide adenine dinucleotide phosphate - reduced => (R)-3-hydroxy-cis-palm-9-eoyl-[acyl-carrier protein] + Nicotinamide adenine dinucleotide phosphate  (cytosol)
   Genes: YP_004994356.1 or YP_004994514.1 or YP_004995060.1 or YP_004995606.1

37. 3-hydroxyacyl-[acyl-carrier-protein] dehydratase (n-C16:1), EC 4.2.1.61
   (R)-3-hydroxy-cis-palm-9-eoyl-[acyl-carrier protein] => H2O + Trans-3-cis-9-palmitoleoyl-[acyl-carrier protein]  (cytosol)
   Genes: YP_004995717.1

38. Enoyl-[acyl-carrier-protein] reductase (NADH) (n-C16:1), EC 1.3.1.9
   H+ + Nicotinamide adenine dinucleotide - reduced + Trans-3-cis-9-palmitoleoyl-[acyl-carrier protein] => Cis-hexadec-9-enoyl-[acyl-carrier protein] (n-C16:1) + Nicotinamide adenine dinucleotide  (cytosol)
   Genes: YP_004994997.1 or YP_004997714.1

39. 3-oxoacyl-[acyl-carrier-protein] synthase (n-C18:1), EC 2.3.1.179
   H+ + Cis-hexadec-9-enoyl-[acyl-carrier protein] (n-C16:1) + Malonyl-[acyl-carrier protein] => 3-oxo-cis-vacc-11-enoyl-[acyl-carrier protein] + Acyl carrier protein + CO2  (cytosol)
   Genes: YP_004994395.1 or YP_004994727.1 or YP_004997702.1 or YP_004997705.1

40. 3-oxoacyl-[acyl-carrier-protein] reductase (n-C18:1), EC 1.1.1.100
   3-oxo-cis-vacc-11-enoyl-[acyl-carrier protein] + H+ + Nicotinamide adenine dinucleotide phosphate - reduced => (R)-3-hydroxy-cis-vacc-11-enoyl-[acyl-carrier protein] + Nicotinamide adenine dinucleotide phosphate  (cytosol)
   Genes: YP_004994356.1 or YP_004994514.1 or YP_004995060.1 or YP_004995606.1

41. 3-hydroxyacyl-[acyl-carrier-protein] dehydratase (n-C18:1), EC 4.2.1.61
   (R)-3-hydroxy-cis-vacc-11-enoyl-[acyl-carrier protein] => H2O + Trans-3-cis-11-vacceoyl-[acyl-carrier protein]  (cytosol)
   Genes: YP_004995717.1

42. Enoyl-[acyl-carrier-protein] reductase (NADH) (n-C18:1), EC 1.3.1.9
   H+ + Nicotinamide adenine dinucleotide - reduced + Trans-3-cis-11-vacceoyl-[acyl-carrier protein] => Nicotinamide adenine dinucleotide + Cis-octadec-11-enoyl-[acyl-carrier protein] (n-C18:1)  (cytosol)
   Genes: YP_004994997.1 or YP_004997714.1

43. Enoyl-[acyl-carrier-protein] reductase (NADPH) (n-C18:1), EC 1.3.1.10
   H+ + Nicotinamide adenine dinucleotide phosphate - reduced + Trans-3-cis-11-vacceoyl-[acyl-carrier protein] => Nicotinamide adenine dinucleotide phosphate + Cis-octadec-11-enoyl-[acyl-carrier protein] (n-C18:1)  (cytosol)
   Genes: YP_004997714.1

44. Acyl-[acyl-carrier-protein] synthetase  (n-C16:0), EC 6.2.1.20
   Acyl carrier protein + ATP + Hexadecanoate (n-C16:0) => AMP + Palmitoyl-ACP (n-C16:0ACP) + Diphosphate  (cytosol)
   Genes: YP_004995888.1

45. Acyl-[acyl-carrier-protein] synthetase  (n-C16:1)
   Acyl carrier protein + ATP + Hexadecenoate (n-C16:1) => AMP + Cis-hexadec-9-enoyl-[acyl-carrier protein] (n-C16:1) + Diphosphate  (cytosol)
   Genes: YP_004995888.1

46. Acyl-[acyl-carrier-protein] synthetase  (n-C18:1)
   Acyl carrier protein + ATP + Octadecenoate (n-C18:1) => AMP + Cis-octadec-11-enoyl-[acyl-carrier protein] (n-C18:1) + Diphosphate  (cytosol)
   Genes: YP_004995888.1

47. Acyl-[acyl-carrier-protein] synthetase  (n-C18:0), EC 6.2.1.20
   Acyl carrier protein + ATP + Octadecanoate (n-C18:0) => AMP + Octadecanoyl-ACP (n-C18:0ACP) + Diphosphate  (cytosol)
   Genes: YP_004995888.1

48. Acyl-[acyl-carrier-protein] synthetase  (n-C12:0), EC 6.2.1.
   Acyl carrier protein + ATP + Dodecanoate (n-C12:0) => AMP + Dodecanoyl-ACP (n-C12:0ACP) + Diphosphate  (cytosol)
   Genes: YP_004995888.1

49. Acyl-[acyl-carrier-protein] synthetase  (n-C10:0), EC 6.2.1.20
   Acyl carrier protein + ATP + Decanoate (n-C10:0) => AMP + Decanoyl-ACP (n-C10:0ACP) + Diphosphate  (cytosol)
   Genes: YP_004995888.1

50. Acyl-[acyl-carrier-protein] synthetase  (n-C8:0), EC 6.2.1.
   Acyl carrier protein + ATP + Octanoate (n-C8:0) => AMP + Octanoyl-ACP (n-C8:0ACP) + Diphosphate  (cytosol)
   Genes: YP_004995888.1

51. Enoyl-[acyl-carrier-protein] reductase (NADPH) (n-C16:1), EC 1.3.1.10
   H+ + Nicotinamide adenine dinucleotide phosphate - reduced + Trans-3-cis-9-palmitoleoyl-[acyl-carrier protein] => Cis-hexadec-9-enoyl-[acyl-carrier protein] (n-C16:1) + Nicotinamide adenine dinucleotide phosphate  (cytosol)
   Genes: YP_004997714.1

52. Enoyl-[acyl-carrier-protein] reductase (NADPH) (n-C16:0), EC 1.3.1.10
   H+ + Nicotinamide adenine dinucleotide phosphate - reduced + Trans-Hexadec-2-enoyl-[acyl-carrier protein] => Nicotinamide adenine dinucleotide phosphate + Palmitoyl-ACP (n-C16:0ACP)  (cytosol)
   Genes: YP_004997714.1

53. Enoyl-[acyl-carrier-protein] reductase (NADPH) (n-C14:0), EC 2.3.1.86
   H+ + Nicotinamide adenine dinucleotide phosphate - reduced + Trans-Tetradec-2-enoyl-[acyl-carrier protein] => Myristoyl-ACP (n-C14:0ACP) + Nicotinamide adenine dinucleotide phosphate  (cytosol)
   Genes: YP_004997714.1

54. Enoyl-[acyl-carrier-protein] reductase (NADPH) (n-C12:0), EC 2.3.1.86
   H+ + Nicotinamide adenine dinucleotide phosphate - reduced + Trans-Dodec-2-enoyl-[acyl-carrier protein] => Dodecanoyl-ACP (n-C12:0ACP) + Nicotinamide adenine dinucleotide phosphate  (cytosol)
   Genes: YP_004997714.1

55. Enoyl-[acyl-carrier-protein] reductase (NADPH) (n-C10:0), EC 2.3.1.86
   H+ + Nicotinamide adenine dinucleotide phosphate - reduced + Trans-Dec-2-enoyl-[acyl-carrier protein] => Decanoyl-ACP (n-C10:0ACP) + Nicotinamide adenine dinucleotide phosphate  (cytosol)
   Genes: YP_004997714.1

56. Trans-2-decenoyl-ACP isomerase
   Trans-Dec-2-enoyl-[acyl-carrier protein] <=> Cis-dec-3-enoyl-[acyl-carrier protein] (n-C10:1)  (cytosol)

57. 3-oxoacyl-[acyl-carrier-protein] synthase (n-C12:1), EC 2.3.1.41
   Cis-dec-3-enoyl-[acyl-carrier protein] (n-C10:1) + H+ + Malonyl-[acyl-carrier protein] => 3-oxo-cis-dodec-5-enoyl-[acyl-carrier protein] + Acyl carrier protein + CO2  (cytosol)
   Genes: YP_004994395.1 or YP_004994727.1 or YP_004997702.1 or YP_004997705.1

58. 3-oxoacyl-[acyl-carrier-protein] reductase (n-C12:1), EC 1.1.1.100
   3-oxo-cis-dodec-5-enoyl-[acyl-carrier protein] + H+ + Nicotinamide adenine dinucleotide phosphate - reduced => (R)-3-hydroxy-cis-dodec-5-enoyl-[acyl-carrier protein] + Nicotinamide adenine dinucleotide phosphate  (cytosol)
   Genes: YP_004994356.1 or YP_004994514.1 or YP_004995060.1 or YP_004995606.1

59. 3-hydroxyacyl-[acyl-carrier-protein] dehydratase (n-C12:1), EC 4.2.1.61
   (R)-3-hydroxy-cis-dodec-5-enoyl-[acyl-carrier protein] => H2O + Trans-3-cis-5-dodecenoyl-[acyl-carrier protein]  (cytosol)
   Genes: YP_004995717.1

60. Enoyl-[acyl-carrier-protein] reductase (NADH) (n-C12:1), EC 1.3.1.9
   H+ + Nicotinamide adenine dinucleotide - reduced + Trans-3-cis-5-dodecenoyl-[acyl-carrier protein] => Cis-dodec-5-enoyl-[acyl-carrier protein] (n-C12:1) + Nicotinamide adenine dinucleotide  (cytosol)
   Genes: YP_004994997.1 or YP_004997714.1

61. 3-oxoacyl-[acyl-carrier-protein] synthase (n-C14:1), EC 2.3.1.41
   Cis-dodec-5-enoyl-[acyl-carrier protein] (n-C12:1) + H+ + Malonyl-[acyl-carrier protein] => 3-oxo-cis-myristol-7-eoyl-[acyl-carrier protein] + Acyl carrier protein + CO2  (cytosol)
   Genes: YP_004994395.1 or YP_004994727.1 or YP_004997702.1 or YP_004997705.1

62. 3-oxoacyl-[acyl-carrier-protein] reductase (n-C14:1), EC 1.1.1.100
   3-oxo-cis-myristol-7-eoyl-[acyl-carrier protein] + H+ + Nicotinamide adenine dinucleotide phosphate - reduced => (R)-3-hydroxy-cis-myristol-7-eoyl-[acyl-carrier protein] + Nicotinamide adenine dinucleotide phosphate  (cytosol)
   Genes: YP_004994356.1 or YP_004994514.1 or YP_004995060.1 or YP_004995606.1

63. 3-hydroxyacyl-[acyl-carrier-protein] dehydratase (n-C14:1), EC 4.2.1.61
   (R)-3-hydroxy-cis-myristol-7-eoyl-[acyl-carrier protein] => H2O + Trans-3-cis-7-myristoleoyl-[acyl-carrier protein]  (cytosol)
   Genes: YP_004995717.1

64. Enoyl-[acyl-carrier-protein] reductase (NADH) (n-C14:1), EC 1.3.1.9
   H+ + Nicotinamide adenine dinucleotide - reduced + Trans-3-cis-7-myristoleoyl-[acyl-carrier protein] => Nicotinamide adenine dinucleotide + Cis-tetradec-7-enoyl-[acyl-carrier protein] (n-C14:1)  (cytosol)
   Genes: YP_004994997.1 or YP_004997714.1

65. Enoyl-[acyl-carrier-protein] reductase (NADPH) (n-C14:1), EC 1.3.1.10
   H+ + Nicotinamide adenine dinucleotide phosphate - reduced + Trans-3-cis-7-myristoleoyl-[acyl-carrier protein] => Nicotinamide adenine dinucleotide phosphate + Cis-tetradec-7-enoyl-[acyl-carrier protein] (n-C14:1)  (cytosol)
   Genes: YP_004997714.1

66. Enoyl-[acyl-carrier-protein] reductase (NADPH) (n-C12:1), EC 1.3.1.10
   H+ + Nicotinamide adenine dinucleotide phosphate - reduced + Trans-3-cis-5-dodecenoyl-[acyl-carrier protein] => Cis-dodec-5-enoyl-[acyl-carrier protein] (n-C12:1) + Nicotinamide adenine dinucleotide phosphate  (cytosol)
   Genes: YP_004997714.1

67. Enoyl-[acyl-carrier-protein] reductase (NADPH) (n-C8:0), EC 2.3.1.86
   H+ + Nicotinamide adenine dinucleotide phosphate - reduced + Trans-Oct-2-enoyl-[acyl-carrier protein] => Nicotinamide adenine dinucleotide phosphate + Octanoyl-ACP (n-C8:0ACP)  (cytosol)
   Genes: YP_004997714.1

68. Enoyl-[acyl-carrier-protein] reductase (NADPH) (n-C6:0), EC 2.3.1.86
   H+ + Nicotinamide adenine dinucleotide phosphate - reduced + Trans-Hex-2-enoyl-[acyl-carrier protein] => Hexanoyl-ACP (n-C6:0ACP) + Nicotinamide adenine dinucleotide phosphate  (cytosol)
   Genes: YP_004997714.1

69. Enoyl-[acyl-carrier-protein] reductase (NADPH) (n-C4:0), EC 2.3.1.86
   But-2-enoyl-[acyl-carrier protein] + H+ + Nicotinamide adenine dinucleotide phosphate - reduced => Butyryl-ACP (n-C4:0ACP) + Nicotinamide adenine dinucleotide phosphate  (cytosol)
   Genes: YP_004997714.1

70. D-alanine-D-alanine ligase (reversible), EC 6.3.2.4
   2 D-Alanine + ATP <=> ADP + D-Alanyl-D-alanine + H+ + Phosphate  (cytosol)
   Genes: YP_004997069.1

71. UDP-N-acetylmuramoyl-L-alanyl-D-glutamyl-meso-2,6-diaminopimeloyl-D-alanyl-D-alanine synthetase, EC 6.3.2.10
   D-Alanyl-D-alanine + ATP + UDP-N-acetylmuramoyl-L-alanyl-D-gamma-glutamyl-meso-2,6-diaminopimelate => ADP + H+ + Phosphate + UDP-N-acetylmuramoyl-L-alanyl-D-glutamyl-meso-2,6-diaminopimeloyl-D-alanyl-D-alanine  (cytosol)
   Genes: YP_004996934.1

72. Phospho-N-acetylmuramoyl-pentapeptide-transferase (meso-2,6-diaminopimelate), EC 2.7.8.13
   Undecaprenyl phosphate + UDP-N-acetylmuramoyl-L-alanyl-D-glutamyl-meso-2,6-diaminopimeloyl-D-alanyl-D-alanine => Undecaprenyl-diphospho-N-acetylmuramoyl-L-alanyl-D-glutamyl-meso-2,6-diaminopimeloyl-D-alanyl-D-alanine + UMP  (cytosol)
   Genes: YP_004996933.1

73. UDP-N-acetylglucosamine-N-acetylmuramyl-(pentapeptide)pyrophosphoryl-undecaprenol N-acetylglucosamine transferase, EC 2.4.1.227
   UDP-N-acetyl-D-glucosamine + Undecaprenyl-diphospho-N-acetylmuramoyl-L-alanyl-D-glutamyl-meso-2,6-diaminopimeloyl-D-alanyl-D-alanine => H+ + Undecaprenyl-diphospho-N-acetylmuramoyl-(N-acetylglucosamine)-L-ala-D-glu-meso-2,6-diaminopimeloyl-D-ala-D-ala + UDP  (cytosol)
   Genes: YP_004997071.1

74. Ethanolamine ammonia-lyase, EC 4.3.1.7
   Ethanolamine => Acetaldehyde + Ammonium  (cytosol)
   Genes: YP_004995857.1 and YP_004995858.1

75. Fatty-acid-CoA ligase (decanoate transport via vectoral Co-A coupling)
   ATP [cytosol] + Coenzyme A [cytosol] + Decanoate (n-C10:0) [periplasm] + H+ [periplasm] => AMP [cytosol] + Decanoyl-CoA (n-C10:0CoA) [cytosol] + H+ [cytosol] + Diphosphate [cytosol]
   Genes: YP_004995021.1 or YP_004997298.1 or YP_004997386.1 or YP_004997765.1

76. Fatty-acid-CoA thioesterase (decanoate), EC 3.1.2.2
   Decanoyl-CoA (n-C10:0CoA) + H2O => Coenzyme A + Decanoate (n-C10:0) + H+  (cytosol)
   Genes: YP_004996820.1

77. Fatty-acid-CoA ligase (dodecanoate transport via vectoral Co-A coupling)
   ATP [cytosol] + Coenzyme A [cytosol] + Dodecanoate (n-C12:0) [periplasm] + H+ [periplasm] => AMP [cytosol] + Dodecanoyl-CoA (n-C12:0CoA) [cytosol] + H+ [cytosol] + Diphosphate [cytosol]
   Genes: YP_004995021.1 or YP_004997298.1 or YP_004997386.1 or YP_004997765.1

78. Fatty-acid-CoA thioesterase (dodecanoate), EC 3.1.2.2
   Dodecanoyl-CoA (n-C12:0CoA) + H2O => Coenzyme A + Dodecanoate (n-C12:0) + H+  (cytosol)
   Genes: YP_004996820.1

79. Fatty-acid-CoA ligase (tetradecanoate transport via vectoral Co-A coupling)
   ATP [cytosol] + Coenzyme A [cytosol] + H+ [periplasm] + Tetradecanoate (n-C14:0) [periplasm] => AMP [cytosol] + H+ [cytosol] + Diphosphate [cytosol] + Tetradecanoyl-CoA (n-C14:0CoA) [cytosol]
   Genes: YP_004995021.1 or YP_004997298.1 or YP_004997386.1 or YP_004997765.1

80. Fatty-acid-CoA thioesterase (tetradecanoate), EC 3.1.2.2
   H2O + Tetradecanoyl-CoA (n-C14:0CoA) => Coenzyme A + H+ + Tetradecanoate (n-C14:0)  (cytosol)
   Genes: YP_004994478.1 or YP_004996820.1

81. Fatty-acid-CoA ligase (tetradecenoate transport via vectoral Co-A coupling)
   ATP [cytosol] + Coenzyme A [cytosol] + H+ [periplasm] + Tetradecenoate (n-C14:1) [periplasm] => AMP [cytosol] + H+ [cytosol] + Diphosphate [cytosol] + Tetradecenoyl-CoA (n-C14:1CoA) [cytosol]
   Genes: YP_004995021.1 or YP_004997386.1 or YP_004997765.1

82. Fatty-acid-CoA thioesterase (tetradecenoate)
   H2O + Tetradecenoyl-CoA (n-C14:1CoA) => Coenzyme A + H+ + Tetradecenoate (n-C14:1)  (cytosol)
   Genes: YP_004996820.1

83. Fatty-acid-CoA ligase (hexadecanoate transport via vectoral Co-A coupling)
   ATP [cytosol] + Coenzyme A [cytosol] + H+ [periplasm] + Hexadecanoate (n-C16:0) [periplasm] => AMP [cytosol] + H+ [cytosol] + Palmitoyl-CoA (n-C16:0CoA) [cytosol] + Diphosphate [cytosol]
   Genes: YP_004995021.1 or YP_004997298.1 or YP_004997386.1 or YP_004997765.1

84. Fatty-acid-CoA thioesterase (hexadecanoate), EC 3.1.2.22
   H2O + Palmitoyl-CoA (n-C16:0CoA) => Coenzyme A + H+ + Hexadecanoate (n-C16:0)  (cytosol)
   Genes: YP_004994478.1 or YP_004996820.1

85. Fatty-acid-CoA ligase (hexadecenoate transport via vectoral Co-A coupling)
   ATP [cytosol] + Coenzyme A [cytosol] + H+ [periplasm] + Hexadecenoate (n-C16:1) [periplasm] => AMP [cytosol] + H+ [cytosol] + Hexadecenoyl-CoA (n-C16:1CoA) [cytosol] + Diphosphate [cytosol]
   Genes: YP_004995021.1 or YP_004997386.1 or YP_004997765.1

86. Fatty-acid-CoA thioesterase (hexadecenoate)
   H2O + Hexadecenoyl-CoA (n-C16:1CoA) => Coenzyme A + H+ + Hexadecenoate (n-C16:1)  (cytosol)
   Genes: YP_004994478.1 or YP_004996820.1

87. Fatty-acid-CoA ligase (octadecanoate transport via vectoral Co-A coupling)
   ATP [cytosol] + Coenzyme A [cytosol] + H+ [periplasm] + Octadecanoate (n-C18:0) [periplasm] => AMP [cytosol] + H+ [cytosol] + Diphosphate [cytosol] + Stearoyl-CoA (n-C18:0CoA) [cytosol]
   Genes: YP_004995021.1 or YP_004997386.1 or YP_004997765.1

88. Fatty-acid-CoA thioesterase (octadecanoate), EC 3.1.2.2
   H2O + Stearoyl-CoA (n-C18:0CoA) => Coenzyme A + H+ + Octadecanoate (n-C18:0)  (cytosol)
   Genes: YP_004996820.1

89. Fatty-acid-CoA ligase (octadecenoate transport via vectoral Co-A coupling)
   ATP [cytosol] + Coenzyme A [cytosol] + H+ [periplasm] + Octadecenoate (n-C18:1) [periplasm] => AMP [cytosol] + H+ [cytosol] + Octadecenoyl-CoA (n-C18:1CoA) [cytosol] + Diphosphate [cytosol]
   Genes: YP_004995021.1 or YP_004997386.1 or YP_004997765.1

90. Fatty-acid-CoA thioesterase (octadecenoate)
   H2O + Octadecenoyl-CoA (n-C18:1CoA) => Coenzyme A + H+ + Octadecenoate (n-C18:1)  (cytosol)
   Genes: YP_004996820.1

91. Fatty-acid-CoA ligase (hexanoate transport via vectoral Co-A coupling)
   ATP [cytosol] + Coenzyme A [cytosol] + H+ [periplasm] + Hexanoate (n-C6:0) [periplasm] => AMP [cytosol] + H+ [cytosol] + Hexanoyl-CoA (n-C6:0CoA) [cytosol] + Diphosphate [cytosol]
   Genes: YP_004995021.1 or YP_004997298.1 or YP_004997386.1 or YP_004997765.1

92. Fatty-acid-CoA thioesterase (hexanoate)
   H2O + Hexanoyl-CoA (n-C6:0CoA) => Coenzyme A + H+ + Hexanoate (n-C6:0)  (cytosol)
   Genes: YP_004996820.1

93. Fatty-acid-CoA ligase (octanoate transport via vectoral Co-A coupling)
   ATP [cytosol] + Coenzyme A [cytosol] + H+ [periplasm] + Octanoate (n-C8:0) [periplasm] => AMP [cytosol] + H+ [cytosol] + Octanoyl-CoA (n-C8:0CoA) [cytosol] + Diphosphate [cytosol]
   Genes: YP_004995021.1 or YP_004997298.1 or YP_004997386.1 or YP_004997765.1

94. Fatty-acid-CoA thioesterase (octanoate)
   H2O + Octanoyl-CoA (n-C8:0CoA) => Coenzyme A + H+ + Octanoate (n-C8:0)  (cytosol)
   Genes: YP_004996820.1

95. Glucosamine-1-phosphate N-acetyltransferase, EC 2.3.1.157
   Acetyl-CoA + D-Glucosamine 1-phosphate => N-Acetyl-D-glucosamine 1-phosphate + Coenzyme A + H+  (cytosol)
   Genes: YP_004997132.1

96. UDP-N-acetylglucosamine diphosphorylase, EC 2.7.7.23
   N-Acetyl-D-glucosamine 1-phosphate + H+ + UTP => Diphosphate + UDP-N-acetyl-D-glucosamine  (cytosol)
   Genes: YP_004997132.1

97. UDP-N-acetylglucosamine 1-carboxyvinyltransferase, EC 2.5.1.7
   Phosphoenolpyruvate + UDP-N-acetyl-D-glucosamine => Phosphate + UDP-N-acetyl-3-O-(1-carboxyvinyl)-D-glucosamine  (cytosol)
   Genes: YP_004997802.1

98. UDP-N-acetylenolpyruvoylglucosamine reductase, EC 1.3.1.98
   H+ + Nicotinamide adenine dinucleotide phosphate - reduced + UDP-N-acetyl-3-O-(1-carboxyvinyl)-D-glucosamine => Nicotinamide adenine dinucleotide phosphate + UDP-N-acetylmuramate  (cytosol)
   Genes: YP_004995787.1

99. UDP-N-acetylmuramoyl-L-alanine synthetase, EC 6.3.2.8
   L-Alanine + ATP + UDP-N-acetylmuramate => ADP + H+ + Phosphate + UDP-N-acetylmuramoyl-L-alanine  (cytosol)
   Genes: YP_004997070.1

100. UDP-N-acetylmuramoyl-L-alanyl-D-glutamate synthetase, EC 6.3.2.9
   ATP + D-Glutamate + UDP-N-acetylmuramoyl-L-alanine => ADP + H+ + Phosphate + UDP-N-acetylmuramoyl-L-alanyl-D-glutamate  (cytosol)
   Genes: YP_004997424.1

101. UDP-N-acetylmuramoyl-L-alanyl-D-glutamyl-meso-2,6-diaminopimelate synthetase, EC 6.3.2.13
   Meso-2,6-Diaminoheptanedioate + ATP + UDP-N-acetylmuramoyl-L-alanyl-D-glutamate => ADP + H+ + Phosphate + UDP-N-acetylmuramoyl-L-alanyl-D-gamma-glutamyl-meso-2,6-diaminopimelate  (cytosol)
   Genes: YP_004996935.1

102. UTP-glucose-1-phosphate uridylyltransferase (irreversible), EC 2.7.7.9
   D-Glucose 1-phosphate + H+ + UTP => Diphosphate + UDPglucose  (cytosol)
   Genes: YP_004997252.1

103. UDPglucose 6-dehydrogenase, EC 1.1.1.22
   H2O + 2 Nicotinamide adenine dinucleotide + UDPglucose => 3 H+ + 2 Nicotinamide adenine dinucleotide - reduced + UDP-D-glucuronate  (cytosol)
   Genes: YP_004997253.1

104. Glutamine-fructose-6-phosphate transaminase, EC 2.6.1.16
   D-Fructose 6-phosphate + L-Glutamine => D-Glucosamine 6-phosphate + L-Glutamate  (cytosol)
   Genes: YP_004997133.1

105. Phosphoglucosamine mutase, EC 5.4.2.10
   D-Glucosamine 1-phosphate <=> D-Glucosamine 6-phosphate  (cytosol)
   Genes: YP_004997055.1

106. Glutamate racemase, EC 5.1.1.3
   D-Glutamate <=> L-Glutamate  (cytosol)
   Genes: YP_004997136.1 or YP_004997557.1

107. Myo-inositol 1-phosphatase, EC 3.1.3.25
   H2O + 1D-myo-Inositol 1-phosphate => Myo-Inositol + Phosphate  (cytosol)
   Genes: YP_004996836.1

108. Undecaprenyl-diphosphatase
   H2O + Undecaprenyl diphosphate => H+ + Phosphate + Undecaprenyl phosphate  (cytosol)
   Genes: YP_004996488.1 or YP_004996683.1

109. GDP-mannose phyrophosphatase, EC 3.6.1.21
   GDP-D-mannose + H2O => GMP + 2 H+ + D-Mannose 1-phosphate  (cytosol)

110. Mannose-1-phosphate guanylyltransferase (GDP), EC 2.7.7.22
   GDP + H+ + D-Mannose 1-phosphate => GDP-D-mannose + Phosphate  (cytosol)
   Genes: YP_004995207.1

Subsystem: Cell Envelope Biosynthesis